One subsystem of iAPECO1_1312 (pascalaldo/bigg_models_data), a genome-scale metabolic model of an organism or community that the file does not name: 6 reactions and 10 genes.
The model file names no subsystems; reactions are grouped by the subsystem or pathway that their identifiers have in BiGG, VMH, KEGG or MetaCyc, so a group may be only a fragment of its pathway.

- L-Glutamine + H2O → L-Glutamate + Ammonium in the periplasm. glutaminase (EC 1.4.1.13, 1.4.7.1, 3.5.1.2), encoded by APECO1_3564.
- ATP + L-Glutamate + Ammonium → ADP + L-Glutamine + H+ + Phosphate in the cytosol. glutamine synthetase (EC 6.3.1.2), encoded by APECO1_2592.
- L-Glutamine + H2O → L-Glutamate + Ammonium in the cytosol. glutaminase (EC 1.4.1.13, 1.4.7.1, 3.5.1.2), encoded by APECO1_869 or APECO1_1527 or APECO1_644.
- L-Glutamate + H+ → 4-Aminobutanoate + CO2 in the cytosol. Glutamate Decarboxylase (EC 4.1.1.15), encoded by APECO1_621 or APECO1_2931.
- L-Glutamate + H2O + NADP+ ⇌ 2-Oxoglutarate + H+ + NADPH + Ammonium in the cytosol. glutamate dehydrogenase (NADP) (EC 1.4.1.13, 1.4.1.3, 1.4.1.4), encoded by APECO1_831.
- 2-Oxoglutarate + L-Glutamine + H+ + NADPH → 2 L-Glutamate + NADP+ in the cytosol. glutamate synthase (NADPH) (EC 1.4.1.13), encoded by APECO1_32232 and APECO1_3223.

Subsystem: Glutamate metabolism